AGORA2 Enterococcus faecalis 12107: genome-scale metabolic model of Enterococcus faecalis 12107 (version 2.01)
AGORA2 reconstructs the metabolism of human-associated microbes: drafts from KBase/ModelSEED refined with the DEMETER pipeline (Heinken et al. 2023, PMID 36658342).

The model has 1241 reactions, 1067 metabolites and 761 genes. Metabolites by compartment: cytosol 902, extracellular space 165.

Subsystems (reactions, genes):
- Exchange/demand reaction: 180, 116
- Transport, extracellular: 176, 178
- Glycerophospholipid metabolism: 156, 22
- Fatty acid synthesis: 109, 6
- Nucleotide interconversion: 70, 35
- Cell wall biosynthesis: 64, 27
- Glycolysis/gluconeogenesis: 30, 33
- Ubiquinone and other terpenoid-quinone biosynthesis: 24, 10
- Folate metabolism: 22, 15
- Pyrimidine synthesis: 22, 16
- Pentose phosphate pathway: 21, 17
- Peptide metabolism: 18, 2
- Pyruvate metabolism: 17, 22
- Valine, leucine, and isoleucine metabolism: 16, 8
- Pyrimidine catabolism: 16, 10
- Arginine and proline metabolism: 15, 19
- Purine catabolism: 12, 12
- Methionine and cysteine metabolism: 12, 18
- Terpenoid backbone biosynthesis: 12, 5
- Vitamin B12 metabolism: 11, 1
- Purine synthesis: 11, 13
- Glycine, serine, alanine, and threonine metabolism: 11, 9
- Reactions with no subsystem: 11, 10
- Starch and sucrose metabolism: 11, 12
- Phenylalanine metabolism: 11, 14
- NAD metabolism: 11, 9
- Aminosugar metabolism: 10, 13
- Fructose and mannose metabolism: 10, 8
- Inositol phosphate metabolism: 9, 6
- CoA synthesis: 9, 10
- Thiamine metabolism: 9, 10
- Lysine metabolism: 7, 6
- Glutamate metabolism: 7, 8
- Heme synthesis: 7, 2
- Galactose metabolism: 7, 10
- Pentose and glucuronate interconversions: 6, 7
- Alanine and aspartate metabolism: 6, 7
- Drug metabolism: 6, 5
- Vitamin B2 metabolism: 6, 6
- Tyrosine metabolism: 5, 7
- Squalene and cholesterol synthesis: 5, 5
- Propanoate metabolism: 4, 4
- Nucleotide salvage pathway: 4, 4
- Glutathione metabolism: 4, 4
- Citric acid cycle: 4, 5
- Cholesterol metabolism: 4, 5
- Urea cycle: 4, 2
- Vitamin B6 metabolism: 3, 3
- Fatty acid oxidation: 3, 5
- Butanoate metabolism: 3, 2
- Plant polysaccharide degradation: 3, 0
- Glyoxylate and dicarboxylate metabolism: 3, 2
- ROS detoxification: 3, 3
- Nucleotide sugar metabolism: 2, 2
- tRNA Charging: 2, 1
- Selenoamino acid metabolism: 2, 2
- Unassigned: 2, 5
- Benzoate degradation: 1, 1
- Aminobenzoate degradation: 1, 1
- Ascorbate and aldarate metabolism: 1, 1
- Biotin metabolism: 1, 3
- Heparan sulfate degradation: 1, 1
- Tetrahydrobiopterin metabolism: 1, 1
- Miscellaneous: 1, 0
- Biosynthesis of siderophore group nonribosomal peptides: 1, 1
- Oxidative phosphorylation: 1, 1
- Lipoate metabolism: 1, 2
- Lipopolysaccharide biosynthesis: 1, 1
- Others: 1, 1
- Sulfur metabolism: 1, 2